(4Z,7Z,10Z,13Z,16Z)-docosapentaenoate biosynthesis (6-desaturase) in an organism or community that the file does not name
Subsystem of C_acetobutylicum (DriesClose/Validation-PaRMMoSaHN), a genome-scale metabolic model of an organism or community that the file does not name. It holds 41 reactions and 3 genes.

1. Succinyl-CoA:acetyl-CoA C-acyltransferase (rxn00598_c0), EC 2.3.1.9, 2.3.1.16
   CoA + 3-Oxoadipyl-CoA → Acetyl-CoA + Succinyl-CoA  (cytosol)
   Genes: BCPNCO_14705 or BCPNCO_19510

2. acetyl-CoA:propanoyl-CoA 2-C-acetyltransferase (rxn00676_c0), EC 2.3.1.9, 2.3.1.16
   Acetyl-CoA + Propionyl-CoA ⇌ CoA + 2-Methylacetoacetyl-CoA  (cytosol)
   Genes: BCPNCO_14705 or BCPNCO_19510

3. butanoyl-CoA:acetyl-CoA C-butanoyltransferase (rxn00874_c0), EC 2.3.1.9, 2.3.1.16
   Acetyl-CoA + Butyryl-CoA ⇌ CoA + 3-Oxohexanoyl-CoA  (cytosol)
   Genes: BCPNCO_14705 or BCPNCO_19510

4. Octanoyl-CoA:acetyl-CoA C-acyltransferase (rxn02680_c0), EC 2.3.1.9, 2.3.1.16
   Acetyl-CoA + Octanoyl-CoA ⇌ CoA + 3-Oxodecanoyl-CoA  (cytosol)
   Genes: BCPNCO_14705 or BCPNCO_19510

5. myristoyl-CoA:acetylCoA C-myristoyltransferase (rxn02804_c0), EC 2.3.1.9, 2.3.1.16
   Acetyl-CoA + Myristoyl-CoA ⇌ CoA + 3-Oxopalmitoyl-CoA  (cytosol)
   Genes: BCPNCO_14705 or BCPNCO_19510

6. Decanoyl-CoA:acetyl-CoA C-acyltransferase (rxn03243_c0), EC 2.3.1.9, 2.3.1.16
   Acetyl-CoA + Decanoyl-CoA ⇌ CoA + 3-Oxododecanoyl-CoA  (cytosol)
   Genes: BCPNCO_14705 or BCPNCO_19510

7. Hexanoyl-CoA:acetyl-CoA C-acyltransferase (rxn03248_c0), EC 2.3.1.9, 2.3.1.16
   Acetyl-CoA + Hexanoyl-CoA ⇌ CoA + 3-Oxooctanoyl-CoA  (cytosol)
   Genes: BCPNCO_14705 or BCPNCO_19510

8. rxn03796 (rxn03796_c0), EC 2.3.1.9, 2.3.1.16
   CoA + Benzoyl acetyl-CoA ⇌ H+ + Acetyl-CoA + Benzoyl-CoA  (cytosol)
   Genes: BCPNCO_14705 or BCPNCO_19510

9. Acyl-CoA:acetyl-CoA C-acyltransferase (rxn05831_c0), EC 2.3.1.9, 2.3.1.16
   Acetyl-CoA + Acyl-CoA ⇌ CoA + 3-Oxoacyl-CoA  (cytosol)
   Genes: BCPNCO_14705 or BCPNCO_19510

10. Lauroyl-CoA:acetyl-CoA C-acyltransferase (rxn06510_c0), EC 2.3.1.9, 2.3.1.16
   Acetyl-CoA + Lauroyl-CoA ⇌ CoA + 3-Oxotetradecanoyl-CoA  (cytosol)
   Genes: BCPNCO_14705 or BCPNCO_19510

11. rxn07681 (rxn07681_c0), EC 2.3.1.9, 2.3.1.16
   Acetyl-CoA + OPC6-CoA ⇌ CoA + 3-Oxo-OPC8-CoA  (cytosol)
   Genes: BCPNCO_14705 or BCPNCO_19510

12. rxn07685 (rxn07685_c0), EC 2.3.1.9, 2.3.1.16
   Acetyl-CoA + OPC4-CoA ⇌ CoA + 3-Oxo-OPC6-CoA  (cytosol)
   Genes: BCPNCO_14705 or BCPNCO_19510

13. rxn07689 (rxn07689_c0), EC 2.3.1.9, 2.3.1.16
   Acetyl-CoA + (+)-7-Isojasmonic acid CoA ⇌ CoA + 3-Oxo-OPC4-CoA  (cytosol)
   Genes: BCPNCO_14705 or BCPNCO_19510

14. rxn07727 (rxn07727_c0), EC 2.3.1.9, 2.3.1.16
   Acetyl-CoA + (4Z,7Z,10Z,13Z,16Z,19Z)-Docosahexaenoyl-CoA ⇌ CoA + (6Z,9Z,12Z,15Z,18Z,21Z)-3-Oxotetracosahexa-6,9,12,15,18,21-enoyl-CoA  (cytosol)
   Genes: BCPNCO_14705 or BCPNCO_19510

15. rxn07743 (rxn07743_c0), EC 2.3.1.9, 2.3.1.16
   Acetyl-CoA + (4Z,7Z,10Z,13Z,16Z)-Docosapentaenoyl-CoA ⇌ CoA + (6Z,9Z,12Z,15Z,18Z)-3-Oxotetracosapenta-6,9,12,15,18-enoyl-CoA  (cytosol)
   Genes: BCPNCO_14705 or BCPNCO_19510

16. 7-methyl-3-oxo-6-octenoyl-CoA:acetyl-CoA C-acyltransferase (rxn07880_c0), EC 2.3.1.9, 2.3.1.16
   CoA + 7-Methyl-3-oxo-6-octenoyl-CoA ⇌ Acetyl-CoA + 5-Methylhex-4-enoyl-CoA  (cytosol)
   Genes: BCPNCO_14705 or BCPNCO_19510

17. 3-methylcrotonyl-CoA:acetyl-CoA C-acyltransferase (rxn07884_c0), EC 2.3.1.9, 2.3.1.16
   CoA + 5-Methyl-3-oxo-4-hexenoyl-CoA ⇌ H+ + Acetyl-CoA + Dimethylacryloyl-CoA  (cytosol)
   Genes: BCPNCO_14705 or BCPNCO_19510

18. 3-Hydroxyisopentyl-CoA hydro-lyase (rxn02888_c0), EC 4.2.1.17
   3-Hydroxyisovaleryl-CoA ⇌ H2O + H+ + Dimethylacryloyl-CoA  (cytosol)
   Genes: BCPNCO_13905

19. 3-Hydroxypropionyl-CoA hydro-lyase (rxn02181_c0), EC 4.2.1.116
   3-Hydroxypropanoyl-CoA ⇌ H2O + Acrylyl-CoA  (cytosol)
   Genes: BCPNCO_13905

20. (S)-3-Hydroxydodecanoyl-CoA hydro-lyase (rxn02911_c0), EC 4.2.1.74
   (S)-3-Hydroxydodecanoyl-CoA ⇌ H2O + (2E)-Dodecenoyl-CoA  (cytosol)
   Genes: BCPNCO_13905

21. (2S,3S)-3-Hydroxy-2-methylbutanoyl-CoA hydro-liase (rxn02934_c0), EC 4.2.1.17
   2-methyl-3-hydroxy-butyryl-CoA ⇌ H2O + Tiglyl-CoA  (cytosol)
   Genes: BCPNCO_13905

22. Enoyl-CoA-hydratase-1 (rxn13450_c0), EC 4.2.1.17
   H2O + H+ + Tiglyl-CoA ⇌ 3-Hydroxy-2-methyl-butyryl-CoA  (cytosol)
   Genes: BCPNCO_13905

23. (S)-3-Hydroxyisobutyryl-CoA hydro-lyase (rxn02949_c0), EC 4.2.1.17
   H2O + Methacrylyl-CoA ⇌ (S)-3-Hydroxyisobutyryl-CoA  (cytosol)
   Genes: BCPNCO_13905

24. (S)-3-Hydroxyhexadecanoyl-CoA hydro-lyase (rxn03240_c0), EC 4.2.1.74
   (S)-3-Hydroxyhexadecanoyl-CoA ⇌ H2O + (2E)-Hexadecenoyl-CoA  (cytosol)
   Genes: BCPNCO_13905

25. (S)-3-Hydroxytetradecanoyl-CoA hydro-lyase (rxn03241_c0), EC 4.2.1.74
   (S)-3-Hydroxytetradecanoyl-CoA ⇌ H2O + (2E)-Tetradecenoyl-CoA  (cytosol)
   Genes: BCPNCO_13905

26. (S)-Hydroxydecanoyl-CoA hydro-lyase (rxn03245_c0), EC 4.2.1.74
   (S)-Hydroxydecanoyl-CoA ⇌ H2O + (2E)-Decenoyl-CoA  (cytosol)
   Genes: BCPNCO_13905

27. (S)-Hydroxyoctanoyl-CoA hydro-lyase (rxn03247_c0), EC 4.2.1.74
   (S)-Hydroxyoctanoyl-CoA ⇌ H2O + (2E)-Octenoyl-CoA  (cytosol)
   Genes: BCPNCO_13905

28. (S)-Hydroxyhexanoyl-CoA hydro-lyase (rxn03250_c0), EC 4.2.1.74
   (S)-Hydroxyhexanoyl-CoA ⇌ H2O + (2E)-Hexenoyl-CoA  (cytosol)
   Genes: BCPNCO_13905

29. acetyl-CoA C-acyltransferase, putative / 3-ketoacyl-CoA thiolase, putative (rxn03288_c0), EC 2.3.1.9, 2.3.1.16
   CoA + 3alpha,7alpha-Dihydroxy-5beta-24-oxocholestanoyl-CoA → Propionyl-CoA + Chenodeoxyglycocholoyl-CoA  (cytosol)
   Genes: BCPNCO_14705 or BCPNCO_19510

30. cis-2-Methyl-5-isopropylhexa-2,5-dienoyl-CoA hydro-lyase (rxn04274_c0), EC 4.2.1.17
   H2O + cis-2-Methyl-5-isopropylhexa-2,5-dienoyl-CoA ⇌ 3-Hydroxy-2,6-dimethyl-5-methylene-heptanoyl-CoA  (cytosol)
   Genes: BCPNCO_13905

31. trans-2-Methyl-5-isopropylhexa-2,5-dienoyl-CoA hydro-lyase (rxn04275_c0), EC 4.2.1.17
   H2O + trans-2-Methyl-5-isopropylhexa-2,5-dienoyl-CoA ⇌ 3-Hydroxy-2,6-dimethyl-5-methylene-heptanoyl-CoA  (cytosol)
   Genes: BCPNCO_13905

32. (3S)-3-hydroxyacyl-CoA hydro-lyase (rxn04751_c0), EC 4.2.1.17
   H2O + 5-Carboxy-2-pentenoyl-CoA ⇌ H+ + (3S)-3-Hydroxyadipyl-CoA  (cytosol)
   Genes: BCPNCO_13905

33. (3S)-3-Hydroxyacyl-CoA hydro-lyase (rxn06216_c0), EC 4.2.1.74
   (S)-3-Hydroxyacyl-CoA ⇌ H2O + trans-2-Enoyl-CoA  (cytosol)
   Genes: BCPNCO_13905

34. (3R)-3-Hydroxyacyl-CoA hydro-lyase (rxn06347_c0), EC 4.2.1.17
   (R)-3-Hydroxyacyl-CoA ⇌ H2O + cis-2,3-Dehydroacyl-CoA  (cytosol)
   Genes: BCPNCO_13905

35. rxn07679 (rxn07679_c0), EC 4.2.1.74
   3-Hydroxy-OPC8-CoA ⇌ H2O + trans-2-Enoyl-OPC8-CoA  (cytosol)
   Genes: BCPNCO_13905

36. rxn07683 (rxn07683_c0), EC 4.2.1.74
   3-Hydroxy-OPC6-CoA ⇌ H2O + trans-2-Enoyl-OPC6-CoA  (cytosol)
   Genes: BCPNCO_13905

37. rxn07687 (rxn07687_c0), EC 4.2.1.74
   3-Hydroxy-OPC4-CoA ⇌ H2O + trans-2-Enoyl-OPC4-CoA  (cytosol)
   Genes: BCPNCO_13905

38. 3-hydroxy-5-methylhex-4-enoyl-CoA hydro-lyase (rxn07882_c0), EC 4.2.1.17
   H2O + (2E)-5-Methylhexa-2,4-dienoyl-CoA ⇌ 3-Hydroxy-5-methylhex-4-enoyl-CoA  (cytosol)
   Genes: BCPNCO_13905

39. 3-hydroxyacyl-CoA dehydratase (3-hydroxyoctadecanoyl-CoA) (rxn08413_c0), EC 4.2.1.17
   (S)-3-Hydroxyoctadecanoyl-CoA ⇌ H2O + (2E)-Octadecenoyl-CoA  (cytosol)
   Genes: BCPNCO_13905

40. 3-ketoacyl-CoA thiolase (rxn08767_c0), EC 2.3.1.9, 2.3.1.16
   CoA + 3-Oxostearoyl-CoA → H+ + Acetyl-CoA + Palmitoyl-CoA  (cytosol)
   Genes: BCPNCO_14705 or BCPNCO_19510

41. Enoyl-CoA hydratase (rxn11152_c0), EC 4.2.1.17
   H2O + H+ + Methacrylyl-CoA ⇌ 3-Hydroxyisobutyryl-CoA  (cytosol)
   Genes: BCPNCO_13905

Genes: BCPNCO_14705, BCPNCO_19510, BCPNCO_13905